Reactions with no subsystem in Escherichia coli 2845650
Subsystem of AGORA2 Escherichia coli 2845650, a genome-scale metabolic model of Escherichia coli 2845650, version 2.01. It holds 41 reactions and 19 genes.

1. ATP synthase (four protons for one ATP), periplasmatic (ATPS4pp)
   ADP [cytosol] + 4 H+ [periplasm] + phosphate [cytosol] → ATP [cytosol] + H2O [cytosol] + 3 H+ [cytosol]

2. cytochrome oxidase bd (ubiquinol-8: 2 protons), periplasmatic (CYTBDpp)
   2 H+ [cytosol] + 0.5 O2 [cytosol] + Ubiquinol-8 [cytosol] → H2O [cytosol] + 2 H+ [periplasm] + Ubiquinone-8 [cytosol]

3. formate dehydrogenase (quinone-8: 2 protons), periplasmatic (FDH2pp)
   Formate [cytosol] + 3 H+ [cytosol] + Ubiquinone-8 [cytosol] → CO2 [cytosol] + 2 H+ [periplasm] + Ubiquinol-8 [cytosol]

4. FMNH2-dependent monooxygenase (FDMO), EC 1.14.14.5
   Reduced FMN + Isethionic acid + O2 → FMN + glycolaldehyde + H2O + H+ + Sulfite  (cytosol)
   Genes: WP_001612746.1 or EC2845650_RS06225
   MetaNetX MNXR82815

5. FMNH2-dependent monooxygenase (methanesulfonate) (FDMO2), EC 1.14.14.34, 1.14.14.5, 1.14.14.
   Reduced FMN + methanesulfonate + O2 → formaldehyde + FMN + H2O + H+ + Sulfite  (cytosol)
   Genes: EC2845650_RS06225 or WP_001612746.1
   MetaNetX MNXR82816

6. FMNH2-dependent monooxygenase (ethanesulfonate) (FDMO3)
   ethanesulfonate + Reduced FMN + O2 → Acetaldehyde + FMN + H2O + H+ + Sulfite  (cytosol)
   Genes: EC2845650_RS06225 or WP_001612746.1
   MetaNetX MNXR82817

7. FMNH2-dependent monooxygenase (butanesulfonate) (FDMO4), EC 1.14.14.5
   butanesulfonate + Reduced FMN + O2 → Butanal + FMN + H2O + H+ + Sulfite  (cytosol)
   Genes: EC2845650_RS06225 or WP_001612746.1
   MetaNetX MNXR82818

8. FMN-dependent monooxygenase (hexanesulfonate) (FDMO5)
   Reduced FMN + hexanesulfonate + O2 → FMN + H2O + H+ + hexanal + Sulfite  (cytosol)
   Genes: EC2845650_RS06225 or WP_001612746.1
   MetaNetX MNXR94327

9. FMNH2-dependent monooxygenase (sulfoacetate) (FDMO6)
   Reduced FMN + O2 + sulfoacetate → FMN + glyoxylate + H2O + H+ + Sulfite  (cytosol)
   Genes: WP_001612746.1 or EC2845650_RS06225
   MetaNetX MNXR82820

10. Fe2 NAD oxidoreductase (FE2DH)
   2 Fe2+ + H+ + NAD+ ⇌ 2 Fe3+ + NADH  (cytosol)
   Genes: EC2845650_RS05570
   MetaNetX MNXR7459

11. bio1
   0.0079397 10-Formyltetrahydrofolate + 0.0079397 2-Demethylmenaquinone 8 + 0.0079397 5-Methyltetrahydrofolate + 0.0079397 acyl carrier protein + 0.0018061 Peptidoglycan polymer (n subunits) + 0.0079397 Adenosylcobalamin + 0.26756 L-alanine + 0.0079397 S-Adenosyl-L-methionine + 0.1934 L-arginine + 0.14833 L-asparagine + 0.14833 L-aspartate + 41.2914 ATP + 0.0079397 calcium(2+) + 0.0079397 Chloride + 0.0085871 cardiolipin (tetraoctadecanoyl, n-C18:0) + 0.0085871 cardiolipin (14-methyl-hexadecanoyl, anteiso-C17) + 0.0085871 cardiolipin (15-methyl-hexadecanoyl, iso-C17) + 0.0079397 CoA + 0.0079397 Co2+ + 0.025039 core oligosaccharide lipid A + 0.026124 CTP + 0.0079397 Cu2+ + 0.056954 L-cysteine + 0.013356 dATP + 0.013517 dCTP + 0.013517 dGTP + DNA replication + 0.013356 dTTP + 0.0079397 FAD + 0.0079397 Fe2+ + 0.0079397 Fe3+ + 0.261 L-glutamine + 0.261 L-glutamate + 0.40933 Glycine + 0.0079397 Reduced glutathione + 0.042403 GTP + 41.257 H+ + 0.081948 L-histidine + 0.27043 L-isoleucine + 0.0079397 potassium + 0.02504 KDO(2)-lipid IV(A) with laurate + 0.34746 L-leucine + 0.3237 L-lysine + 0.1135 L-methionine + 0.0079397 magnesium + 0.0079397 Mn2+ + 0.0079397 Menaquinone 8 + 0.0079397 NAD+ + 0.0079397 NADP+ + 0.0085871 phosphatidylethanolamine (dioctadecanoyl, n-C18:0) + 0.0085871 Phosphatidylethanolamine (14-methyl-hexadecanoyl, anteiso-C17) + 0.0085871 Phosphatidylethanolamine (15-methyl-hexadecanoyl, iso-C17) + 0.0085871 Phosphatidylglycerol (dioctadecanoyl, n-C18:0) + 0.0085871 Phosphatidylglycerol (14-methyl-hexadecanoyl, anteiso-C17) + 0.0085871 Phosphatidylglycerol (15-methyl-hexadecanoyl, iso-C17) + 0.17619 L-phenylalanine + 0.0079397 Protoheme + 0.16103 L-proline + Protein biosynthesis + 0.0079397 Putrescine + 0.0079397 Pyridoxal 5-phosphate + 0.0079397 Ubiquinone-8 + 0.0079397 Riboflavin + RNA transcription + 0.21675 L-serine + 0.0079397 Siroheme + 0.0079397 sulfate + 0.0079397 Spermidine + 0.0079397 5,6,7,8-Tetrahydrofolate + 0.0079397 Thiamine diphosphate + 0.18684 L-threonine + 0.054496 L-tryptophan + 0.11104 L-tyrosine + 0.0018061 Undecaprenyl diphosphate + 0.028225 UTP + 0.30772 L-valine + 0.0079397 Zinc → 0.0072242 Peptidoglycan polymer (n-1 subunits) + 41.257 ADP + 0.0079397 apoprotein + Produced biomass + 0.0079397 Cobinamide + 0.0079397 5,6-Dimethylbenzimidazole + 45.354 H2O + 41.2491 phosphate + 0.18489 Diphosphate  (cytosol)

12. flavin reductase (NAD) (FLVRx), EC 1.5.1.36, 1.5.1.41
   H+ + NADH + Riboflavin → NAD+ + Reduced riboflavin  (cytosol)
   Genes: EC2845650_RS03845
   MetaNetX MNXR82867

13. frdo (FRDO), EC 1.18.1.2
   Reduced ferredoxin + NADP+ → Oxidized ferredoxin + H+ + NADPH  (cytosol)
   Genes: EC2845650_RS23555 or WP_001719234.1 or WP_001718403.1

14. hydrogen:ferredoxin oxidoreductase (HYD4), EC 1.12.7.2
   Reduced ferredoxin → Oxidized ferredoxin + Hydrogen  (cytosol)

15. hydrogenase (ubiquinone-8: 2 protons), periplasmatic (HYD1pp)
   Hydrogen [cytosol] + 2 H+ [cytosol] + Ubiquinone-8 [cytosol] → 2 H+ [periplasm] + Ubiquinol-8 [cytosol]

16. Hydrogenase (menaquinone8: 2 protons), periplasmatic (HYD2pp)
   Hydrogen [cytosol] + 2 H+ [cytosol] + Menaquinone 8 [cytosol] → 2 H+ [periplasm] + Menaquinol 8 [cytosol]

17. Cytochrome oxidase, proton pump (Menaquinol), periplasmatic (CYOmqpp)
   4 H+ [cytosol] + Menaquinol 8 [cytosol] + 0.5 O2 [cytosol] → H2O [cytosol] + 4 H+ [periplasm] + Menaquinone 8 [cytosol]

18. NADH dehydrogenase (menaquinone-8 & 0 protons) (NADH10), EC 1.6.5.3
   H+ + Menaquinone 8 + NADH → Menaquinol 8 + NAD+  (cytosol)
   Genes: WP_000211045.1 or EC2845650_RS07090
   MetaNetX MNXR83428

19. cytochrome oxidase bd (menaquinol-8: 2 protons), periplasmatic (CYTBD2pp)
   2 H+ [cytosol] + Menaquinol 8 [cytosol] + 0.5 O2 [cytosol] → H2O [cytosol] + 2 H+ [periplasm] + Menaquinone 8 [cytosol]

20. Dimethyl sulfoxide reductase (Menaquinol 8) (DMSOR1), EC 1.8.5.3
   Dimethyl sulfoxide + Menaquinol 8 → Dimethyl sulfide + H2O + Menaquinone 8  (cytosol)
   Genes: EC2845650_RS06015 and EC2845650_RS06010 and EC2845650_RS06005
   MetaNetX MNXR26703

21. Dimethyl sulfoxide reductase (Menaquinol), periplasmatic (DMSORmqpp)
   Dimethyl sulfoxide [periplasm] + Menaquinol 8 [cytosol] → Dimethyl sulfide [periplasm] + H2O [periplasm] + Menaquinone 8 [cytosol]

22. Ammonia-forming cytochrome c nitrite reductase, periplasmic (Menaquinol), periplasmatic (NO2rPmqpp)
   2 H+ [periplasm] + 3 Menaquinol 8 [cytosol] + Nitrite [periplasm] → 2 H2O [periplasm] + 3 Menaquinone 8 [cytosol] + Ammonium [periplasm]

23. Nitrate reductase (Menaquinol-8), periplasmatic (NO3R2pp)
   2 H+ [cytosol] + Menaquinol 8 [cytosol] + Nitrate [cytosol] → H2O [cytosol] + 2 H+ [periplasm] + Menaquinone 8 [cytosol] + Nitrite [cytosol]

24. nitrite Reductase (NADH) (NTRIR2x), EC 1.7.1.15
   5 H+ + 3 NADH + Nitrite → 2 H2O + 3 NAD+ + Ammonium  (cytosol)
   Genes: 1116125.3.3934_49.peg
   MetaNetX MNXR83471

25. Nitrite reductase (NADP) (NTRIR2y), EC 1.7.1.4
   5 H+ + 3 NADPH + Nitrite → 2 H2O + 3 NADP+ + Ammonium  (cytosol)
   Genes: 1116125.3.3934_49.peg
   MetaNetX MNXR83472

26. Cytochrome c nitrite reductase (NTRIR5), EC 1.7.2.2
   6 Ferricytochrome c + 2 H2O + Ammonium ⇌ 6 Ferrocytochrome C + 8 H+ + Nitrite  (cytosol)
   Genes: EC2845650_RS24385
   MetaNetX MNXR93873

27. Respiratory nitrate reductase, periplasmic (Menaquinol), periplasmatic (NO3rPmqpp)
   Menaquinol 8 [cytosol] + Nitrate [periplasm] → H2O [periplasm] + Menaquinone 8 [cytosol] + Nitrite [periplasm]

28. Ammonia-forming cytochrome c nitrite reductase, periplasmic (Ubiquinol), periplasmatic (NO2rPuqpp)
   2 H+ [periplasm] + Nitrite [periplasm] + 3 Ubiquinol-8 [cytosol] → 2 H2O [periplasm] + Ammonium [periplasm] + 3 Ubiquinone-8 [cytosol]

29. Trimethylamine N-oxide reductase (menaquinol 8) (TMAOR1), EC 1.6.6.9
   H+ + Menaquinol 8 + Trimethylamine N-oxide → H2O + Menaquinone 8 + trimethylamine  (cytosol)
   Genes: EC2845650_RS06005 and EC2845650_RS06015 and EC2845650_RS06010
   MetaNetX MNXR26708

30. Trimethylamine N-oxide reductase menaquinol 8 (extracellular) irreversible, periplasmatic (TMAOR1epp)
   H+ [periplasm] + Menaquinol 8 [cytosol] + Trimethylamine N-oxide [periplasm] → H2O [periplasm] + Menaquinone 8 [cytosol] + trimethylamine [periplasm]

31. Trimethylamine N-oxide reductase demethylmenaquinol 8 (extracellular), periplasmatic (TMAOR2epp)
   2-Demethylmenaquinol 8 [cytosol] + H+ [periplasm] + Trimethylamine N-oxide [periplasm] ⇌ 2-Demethylmenaquinone 8 [cytosol] + H2O [periplasm] + trimethylamine [periplasm]

32. Hydrogenase (Demethylmenaquinone-8: 2 protons) (HYD3), EC 1.12.99.6
   2-Demethylmenaquinone 8 + Hydrogen → 2-Demethylmenaquinol 8  (cytosol)
   Genes: (EC2845650_RS06420 or EC2845650_RS18525) and (EC2845650_RS06425 or EC2845650_RS18510)
   MetaNetX MNXR69268

33. Dimethyl sulfoxide reductase (Demethylmenaquinol 8) (DMSOR2), EC 1.8.5.3
   2-Demethylmenaquinol 8 + Dimethyl sulfoxide → 2-Demethylmenaquinone 8 + Dimethyl sulfide + H2O  (cytosol)
   Genes: EC2845650_RS06010 and EC2845650_RS06015 and EC2845650_RS06005
   MetaNetX MNXR26772

34. NADH dehydrogenase (demethylmenaquinone-8 & 0 protons) (NADH9), EC 1.6.5.3
   2-Demethylmenaquinone 8 + H+ + NADH → 2-Demethylmenaquinol 8 + NAD+  (cytosol)
   Genes: WP_000211045.1 or EC2845650_RS07090
   MetaNetX MNXR26765

35. Dimethyl sulfoxide reductase (2-demethylmenaquinone), periplasmatic (DMSORdmqpp)
   2-Demethylmenaquinol 8 [cytosol] + Dimethyl sulfoxide [periplasm] → 2-Demethylmenaquinone 8 [cytosol] + Dimethyl sulfide [periplasm] + H2O [periplasm]

36. Trimethylamine N-oxide reductase (demethylmenaquinol 8) (TMAOR2), EC 1.6.6.9
   2-Demethylmenaquinol 8 + H+ + Trimethylamine N-oxide → 2-Demethylmenaquinone 8 + H2O + trimethylamine  (cytosol)
   Genes: EC2845650_RS06005 and EC2845650_RS06010 and EC2845650_RS06015
   MetaNetX MNXR26771

37. NADH dehydrogenase (ubiquinone-8 ) (NADH5), EC 1.6.5.3
   H+ + NADH + Ubiquinone-8 → NAD+ + Ubiquinol-8  (cytosol)
   Genes: WP_000211045.1 or EC2845650_RS07090
   MetaNetX MNXR83430

38. NADH dehydrogenase (ubiquinone-8 & 3.5 protons), periplasmatic (NADH6pp)
   4.5 H+ [cytosol] + NADH [cytosol] + Ubiquinone-8 [cytosol] → 3.5 H+ [periplasm] + NAD+ [cytosol] + Ubiquinol-8 [cytosol]

39. Nitrate reductase (Ubiquinol-8), periplasmatic (NO3R1pp)
   2 H+ [cytosol] + Nitrate [cytosol] + Ubiquinol-8 [cytosol] → H2O [cytosol] + 2 H+ [periplasm] + Nitrite [cytosol] + Ubiquinone-8 [cytosol]

40. Respiratory nitrate reductase, periplasmic (Ubiquinol), periplasmatic (NO3rPuqpp)
   Nitrate [periplasm] + Ubiquinol-8 [cytosol] → H2O [periplasm] + Nitrite [periplasm] + Ubiquinone-8 [cytosol]

41. sn-glycerol 3-phosphate:quinone oxidoreductase (SNG3PQOR)
   Glycerol 3-phosphate + Chinone ⇌ Dihydroxyacetone phosphate + Hydroquinone  (cytosol)
   Genes: WP_001613989.1